A KEGG organism pathway
Organism: Caproicibacterium argilliputei (Prokaryotes > Bacteria > Clostridia > Caproicibacterium)
Genes are placed on KEGG's reference pathway by orthology. The organism may not use every step.
Only part of this genome's gene assignments is listed here. (part 2 of 5)

[Reaction sequence 15]
(5) Deamino-NAD+ <=> NAD+. ATP + Deamino-NAD+ + L-Glutamine + H2O <=> AMP + Diphosphate + NAD+ + L-Glutamate (R00257, EC 6.3.5.1). Catalysed by NAD+ synthase (glutamine-hydrolysing): PXC00_12735.

[Reaction sequence 16]
(1) Pantothenate <=> D-4'-Phosphopantothenate. ATP + Pantothenate <=> ADP + D-4'-Phosphopantothenate (R03018, EC 2.7.1.33). Catalysed by type III pantothenate kinase: PXC00_10900.
(2) D-4'-Phosphopantothenate <=> (R)-4'-Phosphopantothenoyl-L-cysteine. CTP + D-4'-Phosphopantothenate + L-Cysteine <=> CMP + Diphosphate + (R)-4'-Phosphopantothenoyl-L-cysteine (R04231, EC 6.3.2.5). Catalysed by phosphopantothenoylcysteine decarboxylase / phosphopantothenate---cysteine ligase: coaBC (PXC00_10910).
(3) (R)-4'-Phosphopantothenoyl-L-cysteine <=> Pantetheine 4'-phosphate. (R)-4'-Phosphopantothenoyl-L-cysteine <=> Pantetheine 4'-phosphate + CO2 (R03269, EC 4.1.1.36). Catalysed by phosphopantothenoylcysteine decarboxylase / phosphopantothenate---cysteine ligase: coaBC.
(4) Pantetheine 4'-phosphate <=> Dephospho-CoA. ATP + Pantetheine 4'-phosphate <=> Diphosphate + Dephospho-CoA (R03035, EC 2.7.7.3). Catalysed by pantetheine-phosphate adenylyltransferase: coaD (PXC00_08260).
(5) Dephospho-CoA <=> CoA. ATP + Dephospho-CoA <=> ADP + CoA (R00130, EC 2.7.1.24). Catalysed by dephospho-CoA kinase: coaE (PXC00_08370).

[Reaction sequence 17]
(1) D-Galacturonate <=> D-Tagaturonate (R01983, EC 5.3.1.12). Catalysed by glucuronate isomerase: uxaC.
(2) D-Tagaturonate <=> D-Altronate. D-Altronate + NAD+ <=> D-Tagaturonate + NADH + H+ (R02555, EC 1.1.1.58). Catalysed by tagaturonate reductase: PXC00_02865.
(3) D-Altronate <=> 2-Dehydro-3-deoxy-D-gluconate. D-Altronate <=> 2-Dehydro-3-deoxy-D-gluconate + H2O (R01540, EC 4.2.1.7). Catalysed by altronate hydrolase: PXC00_02870.
(4) 2-Dehydro-3-deoxy-D-gluconate <=> 2-Dehydro-3-deoxy-6-phospho-D-gluconate. Reaction R01541 (PXC00_02335), as in step 4 of reaction sequence 14.
(5) 2-Dehydro-3-deoxy-6-phospho-D-gluconate <=> Pyruvate + D-Glyceraldehyde 3-phosphate. Reaction R05605 (PXC00_09055), as in step 5 of reaction sequence 14.

[Reaction sequence 18]
(1) UDP-N-acetyl-alpha-D-glucosamine <=> UDP-N-acetyl-2-amino-2-deoxy-D-glucuronate. UDP-N-acetyl-alpha-D-glucosamine + 2 NAD+ + H2O <=> UDP-N-acetyl-2-amino-2-deoxy-D-glucuronate + 2 NADH + 2 H+ (R00421, EC 1.1.1.136). Catalysed by UDP-N-acetyl-D-glucosamine dehydrogenase: PXC00_03585.
(2) UDP-N-acetyl-2-amino-2-deoxy-D-glucuronate <=> UDP-2-acetamido-2-deoxy-alpha-D-ribo-hex-3-uluronate. UDP-N-acetyl-2-amino-2-deoxy-D-glucuronate + NAD+ <=> UDP-2-acetamido-2-deoxy-alpha-D-ribo-hex-3-uluronate + NADH + H+ (R10140, EC 1.1.1.335). Catalysed by UDP-N-acetyl-2-amino-2-deoxyglucuronate dehydrogenase: PXC00_03590.
(3) UDP-2-acetamido-2-deoxy-alpha-D-ribo-hex-3-uluronate <=> UDP-2-acetamido-3-amino-2,3-dideoxy-alpha-D-glucuronate. UDP-2-acetamido-2-deoxy-alpha-D-ribo-hex-3-uluronate + L-Glutamate <=> UDP-2-acetamido-3-amino-2,3-dideoxy-alpha-D-glucuronate + 2-Oxoglutarate (R10141, EC 2.6.1.98). Catalysed by UDP-2-acetamido-2-deoxy-ribo-hexuluronate aminotransferase: PXC00_03580.
(4) UDP-2-acetamido-3-amino-2,3-dideoxy-alpha-D-glucuronate <=> UDP-2,3-diacetamido-2,3-dideoxy-alpha-D-glucuronate. Acetyl-CoA + UDP-2-acetamido-3-amino-2,3-dideoxy-alpha-D-glucuronate <=> CoA + UDP-2,3-diacetamido-2,3-dideoxy-alpha-D-glucuronate (R10100, EC 2.3.1.201). Catalysed by UDP-2-acetamido-3-amino-2,3-dideoxy-glucuronate N-acetyltransferase: PXC00_03575.
(5) UDP-2,3-diacetamido-2,3-dideoxy-alpha-D-glucuronate <=> UDP-2,3-diacetamido-2,3-dideoxy-alpha-D-mannuronate (R09600, EC 5.1.3.23). Catalysed by UDP-GlcNAc3NAcA epimerase: wecB (PXC00_03595).

[Reaction sequence 19]
(1) IMP <=> N6-(1,2-Dicarboxyethyl)-AMP. GTP + IMP + L-Aspartate <=> GDP + Orthophosphate + N6-(1,2-Dicarboxyethyl)-AMP (R01135, EC 6.3.4.4). Catalysed by adenylosuccinate synthase: PXC00_05600.
(2) N6-(1,2-Dicarboxyethyl)-AMP <=> AMP. N6-(1,2-Dicarboxyethyl)-AMP <=> Fumarate + AMP (R01083, EC 4.3.2.2). Catalysed by adenylosuccinate lyase: purB (PXC00_05595).
(3) AMP <=> ADP. ATP + AMP <=> 2 ADP (R00127, EC 2.7.4.3). Catalysed by adenylate kinase: PXC00_01665.
(4) ADP <=> ATP. ATP + NDP <=> ADP + Nucleoside triphosphate (R00331, EC 2.7.4.6). Catalysed by nucleoside-diphosphate kinase: PXC00_02165.

[Reaction sequence 20]
(1) Tetrahydrofolate <=> 5,10-Methylenetetrahydrofolate. 5,10-Methylenetetrahydrofolate + Glycine + H2O <=> Tetrahydrofolate + L-Serine (R00945, EC 2.1.2.1). Catalysed by glycine hydroxymethyltransferase: glyA (PXC00_08030).
(2) 5,10-Methylenetetrahydrofolate <=> 5,10-Methenyltetrahydrofolate. 5,10-Methylenetetrahydrofolate + NADP+ <=> 5,10-Methenyltetrahydrofolate + NADPH (R01220, EC 1.5.1.5). Catalysed by methylenetetrahydrofolate dehydrogenase (NADP+) / methenyltetrahydrofolate cyclohydrolase: folD (PXC00_09455).
(3) 5,10-Methenyltetrahydrofolate <=> 10-Formyltetrahydrofolate. 5,10-Methenyltetrahydrofolate + H2O <=> 10-Formyltetrahydrofolate + H+ (R01655, EC 3.5.4.9). Catalysed by methylenetetrahydrofolate dehydrogenase (NADP+) / methenyltetrahydrofolate cyclohydrolase: folD.
(4) 10-Formyltetrahydrofolate <=> Tetrahydrofolate. Tetrahydrofolate + Formate + ATP <=> ADP + Orthophosphate + 10-Formyltetrahydrofolate (R00943, EC 6.3.4.3). Catalysed by formate--tetrahydrofolate ligase: PXC00_05335.

[Reaction sequence 21]
(1) D-Galactose <=> alpha-D-Galactose (R10619, EC 5.1.3.3). Catalysed by aldose 1-epimerase: PXC00_03695.
(2) alpha-D-Galactose <=> alpha-D-Galactose 1-phosphate. ATP + alpha-D-Galactose <=> ADP + alpha-D-Galactose 1-phosphate (R01092, EC 2.7.1.6). Catalysed by galactokinase: PXC00_09010.
(3) alpha-D-Galactose 1-phosphate + UDP-glucose <=> UDP-alpha-D-galactose + D-Glucose 1-phosphate. UDP-glucose + alpha-D-Galactose 1-phosphate <=> D-Glucose 1-phosphate + UDP-alpha-D-galactose (R00955, EC 2.7.7.12). Catalysed by UDPglucose--hexose-1-phosphate uridylyltransferase: galT (PXC00_09005).
(4) UDP-alpha-D-galactose <=> UDP-glucose. UDP-glucose <=> UDP-alpha-D-galactose (R00291, EC 5.1.3.2). Catalysed by UDP-glucose 4-epimerase: galE (PXC00_09000).

[Reaction sequence 22]
(1) 3-Methyl-2-oxobutanoic acid + Acetyl-CoA <=> alpha-Isopropylmalate. alpha-Isopropylmalate + CoA <=> Acetyl-CoA + 3-Methyl-2-oxobutanoic acid + H2O (R01213, EC 2.3.3.13). Catalysed by 2-isopropylmalate synthase: leuA (PXC00_12540).
(2) alpha-Isopropylmalate => (2R,3S)-3-Isopropylmalate. alpha-Isopropylmalate <=> 2-Isopropylmaleate + H2O (R03968, EC 4.2.1.33). Catalysed by 3-isopropylmalate/(R)-2-methylmalate dehydratase large subunit: leuC (PXC00_13400); 3-isopropylmalate/(R)-2-methylmalate dehydratase small subunit: leuD (PXC00_13395). Then: (2R,3S)-3-Isopropylmalate <=> 2-Isopropylmaleate + H2O (R04001, EC 4.2.1.33). Catalysed by 3-isopropylmalate/(R)-2-methylmalate dehydratase large subunit: leuC; 3-isopropylmalate/(R)-2-methylmalate dehydratase small subunit: leuD.
(3) (2R,3S)-3-Isopropylmalate <=> 4-Methyl-2-oxopentanoate. (2R,3S)-3-Isopropylmalate + NAD+ <=> (2S)-2-Isopropyl-3-oxosuccinate + NADH + H+ (R04426, EC 1.1.1.85). Catalysed by 3-isopropylmalate dehydrogenase: leuB (PXC00_12535). Then: 4-Methyl-2-oxopentanoate + CO2 <=> (2S)-2-Isopropyl-3-oxosuccinate (R01652). Non-enzymatic.

[Reaction sequence 23 (genes listed for only part of it)]
(1) Acetyl-CoA <=> Malonyl-CoA. ATP + Acetyl-CoA + HCO3- <=> ADP + Orthophosphate + Malonyl-CoA (R00742, EC 6.4.1.2). Catalysed by acetyl-CoA carboxylase, biotin carboxylase subunit: accC (PXC00_06800); acetyl-CoA carboxylase carboxyl transferase subunit alpha: accA (PXC00_06810); acetyl-CoA carboxylase carboxyl transferase subunit beta: accD (PXC00_06805); acetyl-CoA carboxylase biotin carboxyl carrier protein: accB (PXC00_06790).
(2) Malonyl-CoA <=> Malonyl-[acyl-carrier protein]. Malonyl-CoA + Acyl-carrier protein <=> CoA + Malonyl-[acyl-carrier protein] (R01626, EC 2.3.1.39). Catalysed by [acyl-carrier-protein] S-malonyltransferase: PXC00_06775.
(3) From the substrate of step 1: Acetyl-CoA <=> Acetyl-[acyl-carrier protein]. Reaction R01624.
(4) Acetyl-[acyl-carrier protein] + Malonyl-[acyl-carrier protein] <=> Acetoacetyl-[acp]. Reaction R04355 (fabF), as in step 1 of reaction sequence 1.
- Alternative to steps 3-4: Acetyl-CoA + Malonyl-[acyl-carrier protein] <=> Acetoacetyl-[acp]. Acetyl-CoA + Malonyl-[acyl-carrier protein] <=> Acetoacetyl-[acp] + CoA + CO2 (R10707, EC 2.3.1.180). Catalysed by 3-oxoacyl-[acyl-carrier-protein] synthase III: PXC00_04540, PXC00_06760.

[Reaction sequence 24 (genes listed for only part of it)]
(1) D-Glucose 1-phosphate <=> UDP-glucose. UTP + D-Glucose 1-phosphate <=> Diphosphate + UDP-glucose (R00289, EC 2.7.7.9). Catalysed by UTP--glucose-1-phosphate uridylyltransferase: PXC00_07485.
(2) UDP-glucose <=> Amylose. Reaction R00292.
(3) From the substrate of step 1: D-Glucose 1-phosphate <=> ADP-glucose. ATP + D-Glucose 1-phosphate <=> Diphosphate + ADP-glucose (R00948, EC 2.7.7.27). Catalysed by glucose-1-phosphate adenylyltransferase: glgD (PXC00_12575), PXC00_12580.
(4) ADP-glucose <=> Amylose. ADP-glucose + Amylose <=> ADP + Amylose (R02421, EC 2.4.1.21). Catalysed by starch synthase: glgA (PXC00_12570).
(5) Amylose <=> Starch (R02110, EC 2.4.1.18). Catalysed by 1,4-alpha-glucan branching enzyme: glgB (PXC00_02145), glgB (PXC00_12585).

[Reaction sequence 25]
(1) L-Glutamate <=> L-Glutamyl 5-phosphate. ATP + L-Glutamate <=> ADP + L-Glutamyl 5-phosphate (R00239, EC 2.7.2.11). Catalysed by glutamate 5-kinase: proB (PXC00_13695).
(2) L-Glutamyl 5-phosphate <=> L-Glutamate 5-semialdehyde. L-Glutamate 5-semialdehyde + Orthophosphate + NADP+ <=> L-Glutamyl 5-phosphate + NADPH + H+ (R03313, EC 1.2.1.41). Catalysed by glutamate-5-semialdehyde dehydrogenase: PXC00_13690.
(3) L-Glutamate 5-semialdehyde <=> (S)-1-Pyrroline-5-carboxylate. L-Glutamate 5-semialdehyde <=> (S)-1-Pyrroline-5-carboxylate + H2O (R03314). Non-enzymatic.
(4) (S)-1-Pyrroline-5-carboxylate <=> L-Proline. L-Proline + NADP+ <=> (S)-1-Pyrroline-5-carboxylate + NADPH + H+ (R01251, EC 1.5.1.2). Catalysed by pyrroline-5-carboxylate reductase: proC (PXC00_10865).

[Reaction sequence 26]
(1) Carbamoyl phosphate + L-Ornithine <=> L-Citrulline. Carbamoyl phosphate + L-Ornithine <=> Orthophosphate + L-Citrulline (R01398, EC 2.1.3.3). Catalysed by ornithine carbamoyltransferase: argF (PXC00_13250).
(2) L-Citrulline + L-Aspartate <=> N-(L-Arginino)succinate. ATP + L-Citrulline + L-Aspartate <=> AMP + Diphosphate + N-(L-Arginino)succinate (R01954, EC 6.3.4.5). Catalysed by argininosuccinate synthase: PXC00_13275.
(3) N-(L-Arginino)succinate <=> L-Arginine + Fumarate. N-(L-Arginino)succinate <=> Fumarate + L-Arginine (R01086, EC 4.3.2.1). Catalysed by argininosuccinate lyase: argH (PXC00_13505).

[Reaction sequence 27]
(1) L-Serine <=> O-Acetyl-L-serine. L-Serine + Acetyl-CoA <=> O-Acetyl-L-serine + CoA (R00586, EC 2.3.1.30). Catalysed by serine O-acetyltransferase: epsC (PXC00_01305).
(2) O-Acetyl-L-serine + Hydrogen sulfide <=> L-Cysteine. O-Acetyl-L-serine + Hydrogen sulfide <=> L-Cysteine + Acetate (R00897, EC 2.5.1.47). Catalysed by cysteine synthase: cysK (PXC00_03560).

[Reaction sequence 28]
(1) Acetyl-CoA <=> Acetyl phosphate. Acetyl-CoA + Orthophosphate <=> CoA + Acetyl phosphate (R00230, EC 2.3.1.8). Catalysed by phosphate acetyltransferase: pta (PXC00_05125).
(2) Acetyl phosphate <=> Acetate. ATP + Acetate <=> ADP + Acetyl phosphate (R00315, EC 2.7.2.1). Catalysed by acetate kinase: PXC00_05225.

[Reaction sequence 29 (genes listed for only part of it)]
(1) 5-Phospho-alpha-D-ribose 1-diphosphate + L-Glutamine <=> 5-Phosphoribosylamine. 5-Phosphoribosylamine + Diphosphate + L-Glutamate <=> L-Glutamine + 5-Phospho-alpha-D-ribose 1-diphosphate + H2O (R01072, EC 2.4.2.14). Catalysed by amidophosphoribosyltransferase: purF (PXC00_05590).
(2) 5-Phosphoribosylamine <=> 5'-Phosphoribosylglycinamide. ATP + 5-Phosphoribosylamine + Glycine <=> ADP + Orthophosphate + 5'-Phosphoribosylglycinamide (R04144, EC 6.3.4.13). Catalysed by phosphoribosylamine---glycine ligase: purD (PXC00_08215).
(3) 5'-Phosphoribosylglycinamide <=> 5'-Phosphoribosyl-N-formylglycinamide. 10-Formyltetrahydrofolate + 5'-Phosphoribosylglycinamide <=> Tetrahydrofolate + 5'-Phosphoribosyl-N-formylglycinamide (R04325, EC 2.1.2.2). Catalysed by phosphoribosylglycinamide formyltransferase 1: purN (PXC00_08230).
(4) 5'-Phosphoribosyl-N-formylglycinamide <=> 2-(Formamido)-N1-(5'-phosphoribosyl)acetamidine. ATP + 5'-Phosphoribosyl-N-formylglycinamide + L-Glutamine + H2O <=> ADP + Orthophosphate + 2-(Formamido)-N1-(5'-phosphoribosyl)acetamidine + L-Glutamate (R04463, EC 6.3.5.3). Catalysed by phosphoribosylformylglycinamidine synthase: PXC00_09085.
(5) 2-(Formamido)-N1-(5'-phosphoribosyl)acetamidine <=> Aminoimidazole ribotide. ATP + 2-(Formamido)-N1-(5'-phosphoribosyl)acetamidine <=> ADP + Orthophosphate + Aminoimidazole ribotide (R04208, EC 6.3.3.1). Catalysed by phosphoribosylformylglycinamidine cyclo-ligase: purM (PXC00_08235).
(6) Aminoimidazole ribotide <=> 5-Carboxyamino-1-(5-phospho-D-ribosyl)imidazole. Reaction R07404.
(7) 5-Carboxyamino-1-(5-phospho-D-ribosyl)imidazole <=> 1-(5-Phospho-D-ribosyl)-5-amino-4-imidazolecarboxylate (R07405, EC 5.4.99.18). Catalysed by 5-(carboxyamino)imidazole ribonucleotide mutase: purE (PXC00_08240).
(8) 1-(5-Phospho-D-ribosyl)-5-amino-4-imidazolecarboxylate <=> 1-(5'-Phosphoribosyl)-5-amino-4-(N-succinocarboxamide)-imidazole. ATP + 1-(5-Phospho-D-ribosyl)-5-amino-4-imidazolecarboxylate + L-Aspartate <=> ADP + Orthophosphate + 1-(5'-Phosphoribosyl)-5-amino-4-(N-succinocarboxamide)-imidazole (R04591, EC 6.3.2.6). Catalysed by phosphoribosylaminoimidazole-succinocarboxamide synthase: PXC00_05585.
(9) 1-(5'-Phosphoribosyl)-5-amino-4-(N-succinocarboxamide)-imidazole <=> 1-(5'-Phosphoribosyl)-5-amino-4-imidazolecarboxamide. 1-(5'-Phosphoribosyl)-5-amino-4-(N-succinocarboxamide)-imidazole <=> Fumarate + 1-(5'-Phosphoribosyl)-5-amino-4-imidazolecarboxamide (R04559, EC 4.3.2.2). Catalysed by adenylosuccinate lyase: purB.
(10) 1-(5'-Phosphoribosyl)-5-amino-4-imidazolecarboxamide <=> 1-(5'-Phosphoribosyl)-5-formamido-4-imidazolecarboxamide. 10-Formyltetrahydrofolate + 1-(5'-Phosphoribosyl)-5-amino-4-imidazolecarboxamide <=> Tetrahydrofolate + 1-(5'-Phosphoribosyl)-5-formamido-4-imidazolecarboxamide (R04560, EC 2.1.2.3). Catalysed by phosphoribosylaminoimidazolecarboxamide formyltransferase / IMP cyclohydrolase: PXC00_08220.
(11) 1-(5'-Phosphoribosyl)-5-formamido-4-imidazolecarboxamide <=> IMP. IMP + H2O <=> 1-(5'-Phosphoribosyl)-5-formamido-4-imidazolecarboxamide (R01127, EC 3.5.4.10). Catalysed by phosphoribosylaminoimidazolecarboxamide formyltransferase / IMP cyclohydrolase: PXC00_08220; IMP cyclohydrolase: PXC00_08225.

[Reaction sequence 30 (genes listed for only part of it)]
(1) L-Aspartate <=> 4-Phospho-L-aspartate. Reaction R00480 (PXC00_08860), as in step 1 of reaction sequence 5.
(2) 4-Phospho-L-aspartate <=> L-Aspartate 4-semialdehyde. Reaction R02291 (asd), as in step 2 of reaction sequence 5.
(3) L-Aspartate 4-semialdehyde <=> (2S,4S)-4-Hydroxy-2,3,4,5-tetrahydrodipicolinate. Reaction R10147 (PXC00_01010, dapA), as in step 3 of reaction sequence 5.
(4) (2S,4S)-4-Hydroxy-2,3,4,5-tetrahydrodipicolinate <=> 2,3,4,5-Tetrahydrodipicolinate. Reaction R04198 (dapB), as in step 4 of reaction sequence 5. Alternatively: Reaction R04199 (dapB), as in step 4 of reaction sequence 5.
(5) 2,3,4,5-Tetrahydrodipicolinate <=> N-Succinyl-2-L-amino-6-oxoheptanedioate. Reaction R04365.
(6) N-Succinyl-2-L-amino-6-oxoheptanedioate <=> N-Succinyl-LL-2,6-diaminoheptanedioate. N-Succinyl-LL-2,6-diaminoheptanedioate + 2-Oxoglutarate <=> N-Succinyl-2-L-amino-6-oxoheptanedioate + L-Glutamate (R04475, EC 2.6.1.17). Catalysed by acetylornithine/N-succinyldiaminopimelate aminotransferase: PXC00_13255.
(7) N-Succinyl-LL-2,6-diaminoheptanedioate <=> LL-2,6-Diaminoheptanedioate. N-Succinyl-LL-2,6-diaminoheptanedioate + H2O <=> Succinate + LL-2,6-Diaminoheptanedioate (R02734, EC 3.5.1.18). Catalysed by succinyl-diaminopimelate desuccinylase: PXC00_03655.
(8) LL-2,6-Diaminoheptanedioate <=> meso-2,6-Diaminoheptanedioate. Reaction R02735 (dapF), as in step 6 of reaction sequence 5.
(9) meso-2,6-Diaminoheptanedioate <=> L-Lysine. Reaction R00451 (lysA), as in step 7 of reaction sequence 5.

[Reaction sequence 31 (genes listed for only part of it)]
(1) CO2 + D-Ribulose 1,5-bisphosphate <=> 3-Phospho-D-glycerate. Reaction R00024.
(2) 3-Phospho-D-glycerate <=> 3-Phospho-D-glyceroyl phosphate. Reaction R01512 (pgk), as in step 7 of reaction sequence 4.
(3) 3-Phospho-D-glyceroyl phosphate <=> D-Glyceraldehyde 3-phosphate. Reaction R01061 (gap), as in step 6 of reaction sequence 4.
(4) D-Glyceraldehyde 3-phosphate <=> Glycerone phosphate. Reaction R01015 (tpiA), as in step 5 of reaction sequence 4.
(5) D-Glyceraldehyde 3-phosphate + Glycerone phosphate <=> D-Fructose 1,6-bisphosphate. Reaction R01068 (fba), as in step 4 of reaction sequence 4.
(6) D-Fructose 1,6-bisphosphate <=> D-Fructose 6-phosphate. Reaction R00762.
(7) D-Fructose 6-phosphate + D-Glyceraldehyde 3-phosphate <=> D-Erythrose 4-phosphate + D-Xylulose 5-phosphate (R01067, EC 2.2.1.1). Catalysed by transketolase: PXC00_07995, PXC00_08000.
(8) D-Erythrose 4-phosphate + Glycerone phosphate <=> Sedoheptulose 1,7-bisphosphate. Sedoheptulose 1,7-bisphosphate <=> Glycerone phosphate + D-Erythrose 4-phosphate (R01829, EC 4.1.2.13). Catalysed by fructose-bisphosphate aldolase, class II: fba.
(9) From the product of step 7: D-Erythrose 4-phosphate + D-Fructose 6-phosphate <=> Sedoheptulose 7-phosphate + D-Glyceraldehyde 3-phosphate. Reaction R08575.
(10) From the product of step 8: Sedoheptulose 1,7-bisphosphate <=> Sedoheptulose 7-phosphate. Reaction R01845.
(11) Sedoheptulose 7-phosphate + D-Glyceraldehyde 3-phosphate <=> D-Ribose 5-phosphate + D-Xylulose 5-phosphate (R01641, EC 2.2.1.1). Catalysed by transketolase: PXC00_07995, PXC00_08000.
(12) D-Ribose 5-phosphate <=> D-Ribulose 5-phosphate (R01056, EC 5.3.1.6). Catalysed by ribose 5-phosphate isomerase B: rpiB (PXC00_05355).
(13) From the product of step 11: D-Xylulose 5-phosphate <=> D-Ribulose 5-phosphate. D-Ribulose 5-phosphate <=> D-Xylulose 5-phosphate (R01529, EC 5.1.3.1). Catalysed by ribulose-phosphate 3-epimerase: rpe (PXC00_13760).
(14) D-Ribulose 5-phosphate <=> D-Ribulose 1,5-bisphosphate. Reaction R01523.

[Reaction sequence 32 (genes listed for only part of it)]
(1) GTP <=> 2,5-Diamino-6-(5-phospho-D-ribosylamino)pyrimidin-4(3H)-one. GTP + 4 H2O <=> Formate + 2,5-Diamino-6-(5-phospho-D-ribosylamino)pyrimidin-4(3H)-one + 2 Orthophosphate (R00425, EC 3.5.4.25). Catalysed by 3,4-dihydroxy 2-butanone 4-phosphate synthase / GTP cyclohydrolase II: PXC00_10385.
(2) 2,5-Diamino-6-(5-phospho-D-ribosylamino)pyrimidin-4(3H)-one <=> 5-Amino-6-(5'-phosphoribosylamino)uracil. 2,5-Diamino-6-(5-phospho-D-ribosylamino)pyrimidin-4(3H)-one + H2O <=> 5-Amino-6-(5'-phosphoribosylamino)uracil + Ammonia (R03459, EC 3.5.4.26). Catalysed by diaminohydroxyphosphoribosylaminopyrimidine deaminase / 5-amino-6-(5-phosphoribosylamino)uracil reductase: ribD (PXC00_10395).
(3) 5-Amino-6-(5'-phosphoribosylamino)uracil <=> 5-Amino-6-(5'-phospho-D-ribitylamino)uracil. 5-Amino-6-(5'-phospho-D-ribitylamino)uracil + NADP+ <=> 5-Amino-6-(5'-phosphoribosylamino)uracil + NADPH + H+ (R03458, EC 1.1.1.193). Catalysed by diaminohydroxyphosphoribosylaminopyrimidine deaminase / 5-amino-6-(5-phosphoribosylamino)uracil reductase: ribD.
(4) 5-Amino-6-(5'-phospho-D-ribitylamino)uracil <=> 5-Amino-6-(1-D-ribitylamino)uracil. Reaction R07280.
(5) New starting compound: D-Ribulose 5-phosphate <=> L-3,4-Dihydroxybutan-2-one 4-phosphate. D-Ribulose 5-phosphate <=> L-3,4-Dihydroxybutan-2-one 4-phosphate + Formate (R07281, EC 4.1.99.12). Catalysed by 3,4-dihydroxy 2-butanone 4-phosphate synthase / GTP cyclohydrolase II: PXC00_10385.
(6) 5-Amino-6-(1-D-ribitylamino)uracil + L-3,4-Dihydroxybutan-2-one 4-phosphate <=> 6,7-Dimethyl-8-(D-ribityl)lumazine. 5-Amino-6-(1-D-ribitylamino)uracil + L-3,4-Dihydroxybutan-2-one 4-phosphate <=> 6,7-Dimethyl-8-(D-ribityl)lumazine + 2 H2O + Orthophosphate (R04457, EC 2.5.1.78). Catalysed by 6,7-dimethyl-8-ribityllumazine synthase: ribE (PXC00_10380).
(7) 6,7-Dimethyl-8-(D-ribityl)lumazine <=> Riboflavin. 2 6,7-Dimethyl-8-(D-ribityl)lumazine <=> Riboflavin + 5-Amino-6-(1-D-ribitylamino)uracil (R00066, EC 2.5.1.9). Catalysed by riboflavin synthase: PXC00_10390.
(8) Riboflavin <=> FMN. ATP + Riboflavin <=> ADP + FMN (R00549, EC 2.7.1.26). Catalysed by riboflavin kinase / FMN adenylyltransferase: ribF (PXC00_13710).
(9) FMN <=> FAD. ATP + FMN <=> Diphosphate + FAD (R00161, EC 2.7.7.2). Catalysed by riboflavin kinase / FMN adenylyltransferase: ribF.

[Reaction sequence 33 (genes listed for only part of it)]
(1) Oxaloacetate <=> Phosphoenolpyruvate. GTP + Oxaloacetate <=> GDP + Phosphoenolpyruvate + CO2 (R00431, EC 4.1.1.32). Catalysed by phosphoenolpyruvate carboxykinase (GTP): PXC00_12815. Alternatively: ITP + Oxaloacetate <=> IDP + Phosphoenolpyruvate + CO2 (R00726, EC 4.1.1.32). Catalysed by phosphoenolpyruvate carboxykinase (GTP): PXC00_12815.
(2) Phosphoenolpyruvate <=> 2-Phospho-D-glycerate. Reaction R00658 (eno), as in step 9 of reaction sequence 4.
(3) 2-Phospho-D-glycerate <=> 3-Phospho-D-glycerate. Reaction R01518 (gpmI), as in step 8 of reaction sequence 4.
(4) 3-Phospho-D-glycerate <=> 3-Phospho-D-glyceroyl phosphate. Reaction R01512 (pgk), as in step 7 of reaction sequence 4.
(5) 3-Phospho-D-glyceroyl phosphate <=> D-Glyceraldehyde 3-phosphate. Reaction R01061 (gap), as in step 6 of reaction sequence 4.
(6) D-Glyceraldehyde 3-phosphate <=> Glycerone phosphate. Reaction R01015 (tpiA), as in step 5 of reaction sequence 4.
(7) Glycerone phosphate + D-Glyceraldehyde 3-phosphate <=> D-Fructose 1,6-bisphosphate. Reaction R01068 (fba), as in step 4 of reaction sequence 4.
(8) D-Fructose 1,6-bisphosphate <=> D-Fructose 6-phosphate. Reaction R00762.

[Reaction sequence 34 (genes listed for only part of it)]
(1) L-Aspartate <=> 4-Phospho-L-aspartate. Reaction R00480 (PXC00_08860), as in step 1 of reaction sequence 5.
(2) 4-Phospho-L-aspartate <=> L-Aspartate 4-semialdehyde. Reaction R02291 (asd), as in step 2 of reaction sequence 5.
(3) L-Aspartate 4-semialdehyde <=> L-Homoserine. Reaction R01773 (PXC00_08870), as in step 3 of reaction sequence 10. Alternatively: Reaction R01775 (PXC00_08870), as in step 3 of reaction sequence 10.
(4) L-Homoserine <=> O-Succinyl-L-homoserine. Succinyl-CoA + L-Homoserine <=> CoA + O-Succinyl-L-homoserine (R01777, EC 2.3.1.46). Catalysed by homoserine O-succinyltransferase/O-acetyltransferase: metA (PXC00_04515).
(5) O-Succinyl-L-homoserine <=> L-Cystathionine. Reaction R03260.
(6) From the product of step 3: L-Homoserine <=> O-Phospho-L-homoserine. Reaction R01771 (thrB), as in step 4 of reaction sequence 10.
(7) O-Phospho-L-homoserine <=> L-Cystathionine. Reaction R13363.
(8) L-Cystathionine <=> L-Homocysteine. L-Cystathionine + H2O <=> L-Homocysteine + Ammonia + Pyruvate (R01286, EC 4.4.1.13). Catalysed by cysteine-S-conjugate beta-lyase: PXC00_01750.
(9) L-Homocysteine <=> L-Methionine. 5-Methyltetrahydropteroyltri-L-glutamate + L-Homocysteine <=> Tetrahydropteroyltri-L-glutamate + L-Methionine (R04405, EC 2.1.1.14). Catalysed by 5-methyltetrahydropteroyltriglutamate--homocysteine methyltransferase: metE (PXC00_09535).

[Reaction sequence 35 (genes listed for only part of it)]
(1) D-Glyceraldehyde 3-phosphate + Pyruvate <=> 1-Deoxy-D-xylulose 5-phosphate. Pyruvate + D-Glyceraldehyde 3-phosphate <=> 1-Deoxy-D-xylulose 5-phosphate + CO2 (R05636, EC 2.2.1.7). Catalysed by 1-deoxy-D-xylulose-5-phosphate synthase: dxs (PXC00_09450).
(2) 1-Deoxy-D-xylulose 5-phosphate <=> 2-C-Methyl-D-erythritol 4-phosphate. 2-C-Methyl-D-erythritol 4-phosphate + NADP+ <=> 1-Deoxy-D-xylulose 5-phosphate + NADPH + H+ (R05688, EC 1.1.1.267). Catalysed by 1-deoxy-D-xylulose-5-phosphate reductoisomerase: PXC00_06875.
(3) 2-C-Methyl-D-erythritol 4-phosphate <=> 4-(Cytidine 5'-diphospho)-2-C-methyl-D-erythritol. 2-C-Methyl-D-erythritol 4-phosphate + CTP <=> 4-(Cytidine 5'-diphospho)-2-C-methyl-D-erythritol + Diphosphate (R05633, EC 2.7.7.60). Catalysed by 2-C-methyl-D-erythritol 4-phosphate cytidylyltransferase: ispD (PXC00_09320).
(4) 4-(Cytidine 5'-diphospho)-2-C-methyl-D-erythritol <=> 2-Phospho-4-(cytidine 5'-diphospho)-2-C-methyl-D-erythritol. 4-(Cytidine 5'-diphospho)-2-C-methyl-D-erythritol + ATP <=> 2-Phospho-4-(cytidine 5'-diphospho)-2-C-methyl-D-erythritol + ADP (R05634, EC 2.7.1.148). Catalysed by 4-diphosphocytidyl-2-C-methyl-D-erythritol kinase: ispE (PXC00_05315).
(5) 2-Phospho-4-(cytidine 5'-diphospho)-2-C-methyl-D-erythritol <=> 2-C-Methyl-D-erythritol 2,4-cyclodiphosphate. 2-Phospho-4-(cytidine 5'-diphospho)-2-C-methyl-D-erythritol <=> 2-C-Methyl-D-erythritol 2,4-cyclodiphosphate + CMP (R05637, EC 4.6.1.12). Catalysed by 2-C-methyl-D-erythritol 2,4-cyclodiphosphate synthase: ispF (PXC00_09315).
(6) 2-C-Methyl-D-erythritol 2,4-cyclodiphosphate <=> 1-Hydroxy-2-methyl-2-butenyl 4-diphosphate. 2-C-Methyl-D-erythritol 2,4-cyclodiphosphate + 2 Reduced ferredoxin <=> 1-Hydroxy-2-methyl-2-butenyl 4-diphosphate + H2O + 2 Oxidized ferredoxin (R08689, EC 1.17.7.1). Catalysed by (E)-4-hydroxy-3-methylbut-2-enyl-diphosphate synthase: ispG (PXC00_06885). Alternatively: 1-Hydroxy-2-methyl-2-butenyl 4-diphosphate + H2O + Oxidized flavodoxin <=> 2-C-Methyl-D-erythritol 2,4-cyclodiphosphate + Reduced flavodoxin (R10859, EC 1.17.7.3). Catalysed by (E)-4-hydroxy-3-methylbut-2-enyl-diphosphate synthase: ispG.
(7) 1-Hydroxy-2-methyl-2-butenyl 4-diphosphate <=> Isopentenyl diphosphate. Reaction R05884.
(8) Isopentenyl diphosphate <=> Dimethylallyl diphosphate. Reaction R01123.

[Reaction sequence 36 (genes listed for only part of it)]
(1) Sulfur-carrier protein <=> Adenylyl-[sulfur-carrier protein]. Sulfur-carrier protein + ATP <=> Adenylyl-[sulfur-carrier protein] + Diphosphate (R07459, EC 2.7.7.73). Catalysed by sulfur carrier protein ThiS adenylyltransferase: thiF (PXC00_04900).
(2) Adenylyl-[sulfur-carrier protein] <=> Thiocarboxy-[sulfur-carrier protein]. [Enzyme]-S-sulfanylcysteine + Adenylyl-[sulfur-carrier protein] + Reduced acceptor <=> AMP + Thiocarboxy-[sulfur-carrier protein] + [Enzyme]-cysteine + Acceptor (R07461, EC 2.8.1.4). Catalysed by tRNA uracil 4-sulfurtransferase: thiI (PXC00_12710).
(3) New starting compound: L-Tyrosine <=> Iminoglycine. L-Tyrosine + S-Adenosyl-L-methionine + Reduced acceptor <=> Iminoglycine + 4-Cresol + 5'-Deoxyadenosine + L-Methionine + Acceptor (R10246, EC 4.1.99.19). Catalysed by 2-iminoacetate synthase: thiH (PXC00_04895), hydG (PXC00_09660).
(4) 1-Deoxy-D-xylulose 5-phosphate + Iminoglycine + Thiocarboxy-[sulfur-carrier protein] <=> 2-[(2R,5Z)-2-Carboxy-4-methylthiazol-5(2H)-ylidene]ethyl phosphate. 1-Deoxy-D-xylulose 5-phosphate + Iminoglycine + Thiocarboxy-[sulfur-carrier protein] <=> 2-[(2R,5Z)-2-Carboxy-4-methylthiazol-5(2H)-ylidene]ethyl phosphate + Sulfur-carrier protein + 2 H2O (R10247, EC 2.8.1.10). Catalysed by thiazole synthase: PXC00_04890.
(5) 2-[(2R,5Z)-2-Carboxy-4-methylthiazol-5(2H)-ylidene]ethyl phosphate <=> 2-(2-Carboxy-4-methylthiazol-5-yl)ethyl phosphate. Reaction R09977.
(6) New starting compound: Aminoimidazole ribotide <=> 4-Amino-2-methyl-5-(phosphooxymethyl)pyrimidine. Aminoimidazole ribotide + S-Adenosyl-L-methionine <=> 4-Amino-2-methyl-5-(phosphooxymethyl)pyrimidine + 5'-Deoxyadenosine + L-Methionine + Formate + CO (R03472, EC 4.1.99.17). Catalysed by phosphomethylpyrimidine synthase: thiC (PXC00_03510).
(7) 4-Amino-2-methyl-5-(phosphooxymethyl)pyrimidine <=> 4-Amino-5-hydroxymethyl-2-methylpyrimidine diphosphate. Reaction R04509.

This pathway is Metabolic pathways - Caproicibacterium argilliputei.
KEGG pathway carl01100
